One subsystem of 1515746.3 (emmamglass/ProbioticsAndWomensHealth), a genome-scale metabolic model of Shewanella mangrovi: 10 reactions and 13 genes.
The model file names no subsystems; reactions are grouped by the subsystem or pathway that their identifiers have in BiGG, VMH, KEGG or MetaCyc, so a group may be only a fragment of its pathway.
The model names genes by KEGG entries, such as hyf:DTO96_101387. These are probably homologs, not this organism's own genes.

1. 4-Carboxymuconolactone carboxy-lyase, EC 4.1.1.44
   4-Carboxymuconolactone + H+ → 3-oxoadipate-enol-lactone + CO2  (cytosol)
   Genes: hyf:DTO96_101387 or htr:EPV75_04080 or vej:VEJY3_21416

2. 4-Hydroxy-4-Methyl-2-Oxoglutarate Pyruvate-Lyase (Pyruvate-Forming), EC 4.1.3.17
   Parapyruvate ⇌ 2 Pyruvate  (cytosol)
   Genes: nah:F5544_36420 or mll:B1R94_23490

3. 4-Carboxy-4-Hydroxy-2-Oxoadipate Oxaloacetate-Lyase (Pyruvate-Forming), EC 4.1.3.17
   4-Carboxy-4-hydroxy-2-oxoadipate ⇌ Pyruvate + Oxaloacetate  (cytosol)
   Genes: nah:F5544_36420 or mll:B1R94_23490

4. 2-Hydroxymuconate-Semialdehyde Formylhydrolase, EC 3.7.1.9
   2-Hydroxymuconic semialdehyde + H2O → Formate + H+ + Oxopent-4-enoate  (cytosol)
   Genes: ica:Intca_1090

5. 3-hydroxypimeloyl-CoA:NAD+ oxidoreductase, EC 1.1.1.259
   3-Hydroxypimelyl-CoA + NAD ⇌ 3-Ketopimelyl-CoA + NADH + H+  (cytosol)
   Genes: salg:BS332_07200 or skh:STH12_01904

6. dicarboxylate 3oxoacyl-coa thiolase (c7:0), EC 2.3.1.-
   CoA + 3-Ketopimelyl-CoA ⇌ Acetyl-CoA + Glutaryl-CoA  (cytosol)
   Genes: fbl:Fbal_0011 or salg:BS332_20290

7. benzoate 1,2-dioxygenase, EC 1.14.12.10
   NADH + O2 + H+ + Benzoate → cis-1,2-dihydroxybenzoate + NAD  (cytosol)
   Genes: sphi:TS85_21690

8. rxn03898, EC 1.14.12.10
   NADPH + O2 + H+ + Benzoate → NADP + cis-1,2-dihydroxybenzoate  (cytosol)
   Genes: sphi:TS85_21690

9. 4-oxalocrotonate tautomerase, EC 5.3.2.-, 5.3.2.6
   2-Hydroxymuconate ⇌ 4-Oxalocrotonate  (cytosol)
   Genes: pcv:BCS7_10575

10. Protocatechuate:oxygen 3,4-oxidoreductase (decyclizing), EC 1.13.11.3
   Protocatechuate + O2 → 3-Carboxy-cis,cis-muconate + 2 H+  (cytosol)
   Genes: vag:N646_4484

Genes: hyf:DTO96_101387, htr:EPV75_04080, vej:VEJY3_21416, nah:F5544_36420, mll:B1R94_23490, ica:Intca_1090, salg:BS332_07200, skh:STH12_01904, sphi:TS85_21690, fbl:Fbal_0011, salg:BS332_20290, pcv:BCS7_10575, vag:N646_4484

Subsystem: Benzoate degradation